# De Novo Triacylglycerol Biosynthesis TG(14:0/18:2(9Z,12Z)/18:2(9Z,12Z)) (SMP0064105, PW065115)

Organism: Mus musculus
Category: Metabolite Pathway / Metabolic
Propagated by homology from SMP0016614

## Steps
1. NADH + Dihydroxyacetone phosphate + Hydrogen Ion => NAD + Glycerol 3-phosphate; catalysed by Glycerol-3-phosphate dehydrogenase [NAD(+)], cytoplasmic (Gpd1)
2. Tetradecanoyl-CoA + Glycerol 3-phosphate => Coenzyme A + LPA(14:0/0:0); catalysed by Glycerol-3-phosphate acyltransferase 1, mitochondrial (Gpam)
3. Transport: LPA(14:0/0:0) [Mitochondrial Outer Membrane] => LPA(14:0/0:0) [Endoplasmic Reticulum Membrane]
4. Linoleoyl-CoA + LPA(14:0/0:0) => Coenzyme A + PA(14:0/18:2(9Z,12Z)); catalysed by 1-acyl-sn-glycerol-3-phosphate acyltransferase beta (Agpat2)
5. Water + PA(14:0/18:2(9Z,12Z)) => DG(14:0/18:2(9Z,12Z)/0:0) + Phosphate; catalysed by Phosphatidate phosphatase LPIN1 (Lpin1)
6. Linoleoyl-CoA + DG(14:0/18:2(9Z,12Z)/0:0) => Coenzyme A + TG(14:0/18:2(9Z,12Z)/18:2(9Z,12Z)); catalysed by Diacylglycerol O-acyltransferase 1 (Dgat1)

## Linked pathways
Glycolysis via Dihydroxyacetone phosphate

## Proteins
Diacylglycerol O-acyltransferase 1 (Dgat1, Q9Z2A7); Glycerol-3-phosphate acyltransferase 1, mitochondrial (Gpam, Q61586); Phosphatidate phosphatase LPIN1 (Lpin1, Q91ZP3); 1-acyl-sn-glycerol-3-phosphate acyltransferase beta (Agpat2, Q8K3K7); Glycerol-3-phosphate dehydrogenase [NAD(+)], cytoplasmic (Gpd1, P13707)

## Metabolites
Coenzyme A; DG(14:0/18:2(9Z,12Z)/0:0); Dihydroxyacetone phosphate; Glycerol 3-phosphate; Hydrogen Ion; LPA(14:0/0:0); Linoleoyl-CoA; NAD; NADH; PA(14:0/18:2(9Z,12Z)); Phosphate; TG(14:0/18:2(9Z,12Z)/18:2(9Z,12Z)); Tetradecanoyl-CoA; Water

## Description
A triglyceride (TG, triacylglycerol, TAG, or triacylglyceride) is an ester derived from glycerol and three fatty acids. Triglycerides are the main constituents of body fat in humans and other animals, as well as vegetable fat. They are also present in the blood to enable the bidirectional transference of adipose fat and blood glucose from the liver, and are a major component of human skin oils (Wikipedia). De novo biosynthesis of triglycerides is also known as the phosphatidic acid pathway, and it is mainly associated with the liver and adipose tissue. All membrane-localized enzymes are coloured dark green in the image. First, dihydroxyacetone phosphate (or glycerone phosphate) from glycolysis is used by the cytosolic enzyme glycerol-3-phosphate dehydrogenase [NAD(+)] to synthesize sn-glycerol 3-phosphate. Second, the mitochondrial outer membrane enzyme glycerol-3-phosphate acyltransferase esterifies an acyl-group to the sn-1 position of sn-glycerol 3-phosphate to form 1-acyl-sn-glycerol 3-phosphate (lysophosphatidic acid or LPA). The next three steps are localized to the endoplasmic reticulum membrane. The enzyme 1-acyl-sn-glycerol-3-phosphate acyltransferase converts LPA into phosphatidic acid (1,2-diacyl-sn-glycerol 3-phosphate) by esterifying an acyl-group to the sn-2 position of the glycerol backbone. Next, magnesium-dependent phosphatidate phosphatase catalyzes the conversion of phosphatidic acid into diacylglycerol. Last, the enzyme diacylglycerol O-acyltransferase synthesizes triacylglycerol from diacylglycerol and a fatty acyl-CoA.

## References
PMID 8944226, PMID 3027100, PMID 3755721, PMID 3015943, PMID 11792863, PMID 11138012, PMID 16141072